Pathway: beta-Alanine metabolism - Burkholderia sp. KJ006
KEGG pathway buk00410
Organism: Burkholderia sp. KJ006 (Prokaryotes > Bacteria > Betaproteobacteria > Burkholderia)
Projected from a reference pathway through KEGG orthologs, so not all of it need apply to this organism.
Class: Metabolism > Metabolism of other amino acids

[Pyrimidine degradation, uracil => beta-alanine, thymine => 3-aminoisobutanoate (module M00046, complete in this genome)]
1) Uracil <=> 5,6-Dihydrouracil. 5,6-Dihydrouracil + NAD+ <=> Uracil + NADH + H+ (R00977, EC 1.3.1.1). Catalysed by dihydropyrimidine dehydrogenase (NAD+) subunit PreT: MYA_5113; dihydropyrimidine dehydrogenase (NAD+) subunit PreA: MYA_5114.
2) 5,6-Dihydrouracil <=> 3-Ureidopropionate. 5,6-Dihydrouracil + H2O <=> 3-Ureidopropionate (R02269, EC 3.5.2.2). Catalysed by dihydropyrimidinase: MYA_5116.
3) 3-Ureidopropionate <=> beta-Alanine. 3-Ureidopropionate + H2O <=> beta-Alanine + CO2 + Ammonia (R00905, EC 3.5.1.6). Catalysed by beta-ureidopropionase / N-carbamoyl-L-amino-acid hydrolase: MYA_5112, MYA_5981.
4) New starting compound: Thymine => (R)-5,6-Dihydrothymine. (R)-5,6-Dihydrothymine + NAD+ <=> Thymine + NADH + H+ (R11026, EC 1.3.1.1). Catalysed by dihydropyrimidine dehydrogenase (NAD+) subunit PreT: MYA_5113; dihydropyrimidine dehydrogenase (NAD+) subunit PreA: MYA_5114.
5) (R)-5,6-Dihydrothymine => (R)-3-Ureidoisobutyrate. (R)-5,6-Dihydrothymine + H2O <=> (R)-3-Ureidoisobutyrate (R03055, EC 3.5.2.2). Catalysed by dihydropyrimidinase: MYA_5116.
6) (R)-3-Ureidoisobutyrate => (R)-3-Amino-2-methylpropanoate. (R)-3-Ureidoisobutyrate + H2O <=> (R)-3-Amino-2-methylpropanoate + CO2 + Ammonia (R04666, EC 3.5.1.6). Catalysed by beta-ureidopropionase / N-carbamoyl-L-amino-acid hydrolase: MYA_5112, MYA_5981.

[Further reactions]
* Propenoyl-CoA <=> 3-Hydroxypropionyl-CoA. 3-Hydroxypropionyl-CoA <=> Propenoyl-CoA + H2O (R03045, EC 4.2.1.17). Catalysed by enoyl-CoA hydratase: MYA_0457.
* 3-Oxopropanoate => Acetyl-CoA. 3-Oxopropanoate + CoA + NAD+ <=> Acetyl-CoA + CO2 + NADH + H+ (R00705, EC 1.2.1.18, 1.2.1.27). Catalysed by malonate-semialdehyde dehydrogenase (acetylating) / methylmalonate-semialdehyde dehydrogenase: MYA_1264, MYA_4614, MYA_4356, MYA_2949.
* 3-Oxopropanoate => Acetyl-CoA. 3-Oxopropanoate + CoA + NADP+ <=> Acetyl-CoA + CO2 + NADPH + H+ (R00706, EC 1.2.1.18). Catalysed by malonate-semialdehyde dehydrogenase (acetylating) / methylmalonate-semialdehyde dehydrogenase: MYA_1264, MYA_4614, MYA_4356, MYA_2949.
* 3-Oxopropanoate <=> beta-Alanine. L-Alanine + 3-Oxopropanoate <=> Pyruvate + beta-Alanine (R00907, EC 2.6.1.18). Catalysed by beta-alanine--pyruvate transaminase: MYA_4357.
* beta-Alanine <=> 3-Oxopropanoate. beta-Alanine + 2-Oxoglutarate <=> 3-Oxopropanoate + L-Glutamate (R00908, EC 2.6.1.19). Catalysed by 4-aminobutyrate aminotransferase: MYA_3219.
* L-Aspartate => beta-Alanine. L-Aspartate <=> beta-Alanine + CO2 (R00489, EC 4.1.1.11). Catalysed by aspartate 1-decarboxylase: MYA_2214.
* 3-Aminopropanal => beta-Alanine. 3-Aminopropanal + NAD+ + H2O <=> beta-Alanine + NADH + H+ (R00904, EC 1.2.1.3). Catalysed by aldehyde dehydrogenase (NAD+): MYA_2191, MYA_5986, MYA_1560, MYA_5807.
* 4-Aminobutyraldehyde => 4-Aminobutanoate. 4-Aminobutyraldehyde + NAD+ + H2O <=> 4-Aminobutanoate + NADH + H+ (R02549, EC 1.2.1.3). Catalysed by aldehyde dehydrogenase (NAD+): MYA_2191, MYA_5986, MYA_1560, MYA_5807.

[Modules complete in this genome]
* Pyrimidine degradation, uracil => beta-alanine, thymine => 3-aminoisobutanoate (M00046)
